One subsystem of 146827.6 (emmamglass/ProbioticsAndWomensHealth), a genome-scale metabolic model of Corynebacterium simulans: 6 reactions and 1 gene.
The model file names no subsystems; reactions are grouped by the subsystem or pathway that their identifiers have in BiGG, VMH, KEGG or MetaCyc, so a group may be only a fragment of its pathway.
The model names genes by KEGG entries, such as csp:WM42_0200. These are probably homologs, not this organism's own genes.

reaction | equation | compartment | EC | gene rule | PMID
2-(2'-methylthio)ethylmalate hydroxymutase | 2-(2'-Methylthio)ethylmalate <-> 3-(2'-Methylthio)ethylmalate | cytosol | 5.4.4.- | csp:WM42_0200 | -
2-(3'-methylthio)heptylmalate hydroxymutase | 2-(7'-Methylthio)heptylmalate <-> 3-(7'-Methylthio)heptylmalate | cytosol | 5.4.4.- | csp:WM42_0200 | -
2-(3'-methylthio)butylmalate hydroxymutase | 2-(4'-Methylthio)butylmalate <-> 3-(4'-Methylthio)butylmalate | cytosol | 5.4.4.- | csp:WM42_0200 | -
2-(3'-methylthio)pentylmalate hydroxymutase | 2-(5'-Methylthio)pentylmalate <-> 3-(5'-Methylthio)pentylmalate | cytosol | 5.4.4.- | csp:WM42_0200 | -
2-(3'-methylthio)hexylmalate hydroxymutase | 2-(6'-Methylthio)hexylmalate <-> 3-(6'-Methylthio)hexylmalate | cytosol | 5.4.4.- | csp:WM42_0200 | -
2-(3'-methylthio)propylmalate hydroxymutase | 2-(3'-Methylthio)propylmalate <-> 3-(3'-Methylthio)propylmalate | cytosol | 5.4.4.- | csp:WM42_0200 | -

Subsystem: Glucosinolate biosynthesis